AGORA 1.03 Streptococcus pyogenes MGAS9429: Starch and sucrose metabolism
Organism: Streptococcus pyogenes MGAS9429
17 reactions and 8 genes.

- Maltose + maltotriose => D-glucose + Maltotetraose in the cytosol. Amylomaltase (maltotriose) (EC 2.4.1.25), encoded by g.1107.peg.849.
- Water + alpha-Methyl-D-glucoside <=> D-glucose + methanol in the cytosol. beta-glucosidase (methyl-alpha-D-glucoside), encoded by g.1107.peg.192 or g.1107.peg.576.
- Water + beta-Methylglucoside <=> D-glucose + methanol in the cytosol. beta-glucosidase, encoded by g.1107.peg.192 or g.1107.peg.576.
- Maltose + Maltotetraose => D-glucose + maltopentaose in the cytosol. Amylomaltase (maltotetraose) (EC 2.4.1.25), encoded by g.1107.peg.849.
- Maltose + maltopentaose => D-glucose + Maltohexaose in the cytosol. Amylomaltase (maltopentaose) (EC 2.4.1.25), encoded by g.1107.peg.849.
- Maltose + Maltohexaose => D-glucose + maltoheptaose in the cytosol. Amylomaltase (maltohexaose) (EC 2.4.1.25), encoded by g.1107.peg.849.
- maltoheptaose + hydrogenphosphate <=> D-Glucose 1-phosphate + Maltohexaose in the cytosol. Maltodextrin phosphorylase (maltoheptaose) (EC 2.4.1.1), encoded by g.1107.peg.207.
- 3-Phospho-D-glyceroyl phosphate + D-Glucose 1-phosphate <=> 3-Phospho-D-glycerate + Alpha-D-Glucose 1,6-bisphosphate in the cytosol. 3 phospho D glyceroyl phosphate alpha D glucose 1 phosphate 6 phosphotransferase, encoded by g.1107.peg.260.
- maltopentaose + hydrogenphosphate <=> D-Glucose 1-phosphate + Maltotetraose in the cytosol. Maltodextrin phosphorylase (maltopentaose) (EC 2.4.1.1), encoded by g.1107.peg.207.
- Maltohexaose + hydrogenphosphate <=> D-Glucose 1-phosphate + maltopentaose in the cytosol. Maltodextrin phosphorylase (maltohexaose) (EC 2.4.1.1), encoded by g.1107.peg.207.
- cellobiose + Water => 2 D-glucose in the cytosol. 1,4-beta-D-Glucan glucohydrolase (EC 3.2.1.21, 3.2.1.74), encoded by g.1107.peg.192 or g.1107.peg.576.
- cellobiose + Water <=> 2 beta D-glucose in the cytosol. 1,4-beta-D-Glucan glucohydrolase, reversible, encoded by g.1107.peg.576 or g.1107.peg.192.
- Water + Sucrose 6-phosphate => D-Fructose + D-Glucose 6-phosphate in the cytosol. beta-fructofuranosidase (EC 3.2.1.26), encoded by g.1107.peg.520.
- Glycogen + hydrogenphosphate => D-Glucose 1-phosphate in the cytosol. glycogen phosphorylase, encoded by g.1107.peg.207.
- Water + Maltose => 2 D-glucose in the cytosol. Alpha-Glucosidase (EC 3.2.1.20), encoded by g.1107.peg.187.
- Water + Maltose 6-phosphate => D-Glucose 6-phosphate + D-glucose in the cytosol. maltose-6-phosphate hydrolase, no gene assigned.
- Water + alpha,alpha-Trehalose 6-phosphate => D-Glucose 6-phosphate + D-glucose in the cytosol. trehalose-6-phosphate hydrolase (EC 3.2.1.122, 3.2.1.93), encoded by g.1107.peg.510.

Genes: g.1107.peg.849, g.1107.peg.192, g.1107.peg.576, g.1107.peg.520, g.1107.peg.260, g.1107.peg.207, g.1107.peg.187, g.1107.peg.510